One subsystem of AGORA2 Haemophilus influenzae R2846, a genome-scale metabolic model of Haemophilus influenzae R2846, version 2.01: 3 reactions and 2 genes.
Reactions are grouped by the subsystem they have in other AGORA2 strains.

1. 6, 7-Dihydropteridine Reductase, EC 1.5.1.34
   6,7-dihydrobiopterin + proton + Nicotinamide adenine dinucleotide - reduced -> Nicotinamide adenine dinucleotide + 5,6,7,8-tetrahydrobiopterin  (cytoplasm)
   Genes: g.545.peg.1189

2. GTP Cyclohydrolase I, EC 3.5.4.16
   GTP + Water -> 7,8-dihydroneopterin 3-triphosphate(4-) + Formate + proton  (cytoplasm)
   Genes: 262727.7.917_1.peg

3. NADPH:6, 7-Dihydropteridine Oxidoreductase Ec:1.5.1.34
   6,7-dihydrobiopterin + proton + Nicotinamide adenine dinucleotide phosphate - reduced -> Nicotinamide adenine dinucleotide phosphate + 5,6,7,8-tetrahydrobiopterin  (cytoplasm)
   Genes: g.545.peg.1189

Subsystem: Tetrahydrobiopterin metabolism